AGORA2 Escherichia coli KTE228: Fatty acid synthesis
Organism: Escherichia coli KTE228
132 reactions and 14 genes.

reaction | equation | compartment | EC | gene rule | PMID
10-methyl-trans-undec-2-enoyl-ACPNAD+ oxidoreductase (A-specific) | 10-methyl-trans-undec-2-enoyl-ACP + H+ + NADH -> 10-methyl-undecanoyl-ACP + NAD+ | cytosol | 1.3.1.9 | A17U_RS22165 | -
10-methyl-undecanoyl-ACPmalonyl-[acyl-carrier-protein] C-acyltransferase (decarboxylating) | 10-methyl-undecanoyl-ACP + H+ + Malonyl-[acyl-carrier protein] -> 12-methyl-3-oxo-tridecanoyl-ACP + acyl carrier protein + CO2 | cytosol | 2.3.1.41 | A17U_RS00570 and A17U_RS00590 | -
12-methyl-3-oxo-tridecanoyl-ACPNADP+ oxidoreductase | 12-methyl-3-oxo-tridecanoyl-ACP + H+ + NADPH <-> 12-methyl-3-hydroxy-tridecanoyl-ACP + NADP+ | cytosol | 1.1.1.100 | A17U_RS14235 or A17U_RS00580 | -
Fatty-acyl-ACP synthase (n-C14:0ACP), reversed | acyl carrier protein + CO2 + H2O + Myristoyl-ACP (n-C14:0ACP) + 2 NADP+ -> Dodecanoyl-ACP (n-C12:0ACP) + 3 H+ + Malonyl-[acyl-carrier protein] + 2 NADPH | cytosol | - | - | -
3-oxoacyl-[acyl-carrier-protein] synthase (n-C14:0) | Dodecanoyl-ACP (n-C12:0ACP) + H+ + Malonyl-[acyl-carrier protein] -> 3-Oxotetradecanoyl-[acyl-carrier protein] + acyl carrier protein + CO2 | cytosol | 2.3.1.41 | (A17U_RS00570 and A17U_RS00590) or A17U_RS17150 | -
3-oxoacyl-[acyl-carrier-protein] reductase (n-C14:0) | 3-Oxotetradecanoyl-[acyl-carrier protein] + H+ + NADPH <-> (R)-3-Hydroxytetradecanoyl-[acyl-carrier protein] + NADP+ | cytosol | 1.1.1.100 | A17U_RS00580 or A17U_RS14235 | -
3-hydroxyacyl-[acyl-carrier-protein] dehydratase (n-C14:0) | (R)-3-Hydroxytetradecanoyl-[acyl-carrier protein] -> H2O + trans-Tetradec-2-enoyl-[acyl-carrier protein] | cytosol | 4.2.1.59 | - | -
enoyl-[acyl-carrier-protein] reductase (NADH) (n-C14:0) | H+ + NADH + trans-Tetradec-2-enoyl-[acyl-carrier protein] -> Myristoyl-ACP (n-C14:0ACP) + NAD+ | cytosol | 1.3.1.9 | A17U_RS22165 | -
3-oxoacyl-[acyl-carrier-protein] synthase (n-C16:0) | H+ + Malonyl-[acyl-carrier protein] + Myristoyl-ACP (n-C14:0ACP) -> 3-Oxohexadecanoyl-[acyl-carrier protein] + acyl carrier protein + CO2 | cytosol | 2.3.1.41 | (A17U_RS00590 and A17U_RS00570) or A17U_RS17150 | -
3-oxoacyl-[acyl-carrier-protein] reductase (n-C16:0) | 3-Oxohexadecanoyl-[acyl-carrier protein] + H+ + NADPH <-> R-3-hydroxypalmitoyl-[acyl-carrier protein] + NADP+ | cytosol | 1.1.1.100 | A17U_RS14235 or A17U_RS00580 | -
3-hydroxyacyl-[acyl-carrier-protein] dehydratase (n-C16:0) | R-3-hydroxypalmitoyl-[acyl-carrier protein] -> H2O + trans-Hexadec-2-enoyl-[acyl-carrier protein] | cytosol | 4.2.1.59 | - | -
enoyl-[acyl-carrier-protein] reductase (NADH) (n-C16:0) | H+ + NADH + trans-Hexadec-2-enoyl-[acyl-carrier protein] -> NAD+ + Palmitoyl-ACP (n-C16:0ACP) | cytosol | 1.3.1.9 | A17U_RS22165 | -
3-oxoacyl-[acyl-carrier-protein] synthase (n-C18:0) | H+ + Malonyl-[acyl-carrier protein] + Palmitoyl-ACP (n-C16:0ACP) -> 3-Oxooctadecanoyl-[acyl-carrier protein] + acyl carrier protein + CO2 | cytosol | 2.3.1.41 | A17U_RS00590 and A17U_RS00570 | -
3-oxoacyl-[acyl-carrier-protein] reductase (n-C18:0) | 3-Oxooctadecanoyl-[acyl-carrier protein] + H+ + NADPH <-> (R)-3-Hydroxyoctadecanoyl-[acyl-carrier protein] + NADP+ | cytosol | 1.1.1.100 | A17U_RS14235 or A17U_RS00580 | -
3-hydroxyacyl-[acyl-carrier-protein] dehydratase (n-C18:0) | (R)-3-Hydroxyoctadecanoyl-[acyl-carrier protein] -> H2O + trans-octadec-2-enoyl-[acyl-carrier protein] | cytosol | 4.2.1.59 | - | -
enoyl-[acyl-carrier-protein] reductase (NADH) (n-C18:0) | H+ + NADH + trans-octadec-2-enoyl-[acyl-carrier protein] -> NAD+ + Octadecanoyl-ACP (n-C18:0ACP) | cytosol | 1.3.1.9 | A17U_RS22165 | -
3-oxoacyl-[acyl-carrier-protein] synthase (n-C10:0) | H+ + Malonyl-[acyl-carrier protein] + Octanoyl-ACP (n-C8:0ACP) -> 3-Oxodecanoyl-[acyl-carrier protein] + acyl carrier protein + CO2 | cytosol | 2.3.1.41 | (A17U_RS00590 and A17U_RS00570) or A17U_RS17150 | -
3-oxoacyl-[acyl-carrier-protein] reductase (n-C10:0) | 3-Oxodecanoyl-[acyl-carrier protein] + H+ + NADPH <-> (R)-3-Hydroxydecanoyl-[acyl-carrier protein] + NADP+ | cytosol | 1.1.1.100 | A17U_RS14235 or A17U_RS00580 | -
3-hydroxyacyl-[acyl-carrier-protein] dehydratase (n-C10:0) | (R)-3-Hydroxydecanoyl-[acyl-carrier protein] -> H2O + trans-Dec-2-enoyl-[acyl-carrier protein] | cytosol | 4.2.1.59 | - | -
enoyl-[acyl-carrier-protein] reductase (NADH) (n-C10:0) | H+ + NADH + trans-Dec-2-enoyl-[acyl-carrier protein] -> Decanoyl-ACP (n-C10:0ACP) + NAD+ | cytosol | 1.3.1.9 | A17U_RS22165 | -
3-oxoacyl-[acyl-carrier-protein] synthase (n-C12:0) | Decanoyl-ACP (n-C10:0ACP) + H+ + Malonyl-[acyl-carrier protein] -> 3-Oxododecanoyl-[acyl-carrier protein] + acyl carrier protein + CO2 | cytosol | 2.3.1.41 | (A17U_RS00590 and A17U_RS00570) or A17U_RS17150 | -
3-oxoacyl-[acyl-carrier-protein] reductase (n-C12:0) | 3-Oxododecanoyl-[acyl-carrier protein] + H+ + NADPH <-> (R)-3-Hydroxydodecanoyl-[acyl-carrier protein] + NADP+ | cytosol | 1.1.1.100 | A17U_RS14235 or A17U_RS00580 | -
3-hydroxyacyl-[acyl-carrier-protein] dehydratase (n-C12:0) | (R)-3-Hydroxydodecanoyl-[acyl-carrier protein] -> H2O + trans-Dodec-2-enoyl-[acyl-carrier protein] | cytosol | 4.2.1.59 | - | -
enoyl-[acyl-carrier-protein] reductase (NADH) (n-C12:0) | H+ + NADH + trans-Dodec-2-enoyl-[acyl-carrier protein] -> Dodecanoyl-ACP (n-C12:0ACP) + NAD+ | cytosol | 1.3.1.9 | A17U_RS22165 | -
10-methyl-dodecanoyl-ACPmalonyl-[acyl-carrier-protein] C-acyltransferase (decarboxylating) | 10-methyl-dodecanoyl-ACP + H+ + Malonyl-[acyl-carrier protein] -> 12-methyl-3-oxo-tetra-decanoyl-ACP + acyl carrier protein + CO2 | cytosol | 2.3.1.41 | A17U_RS00590 and A17U_RS00570 | -
12-methyl-3-oxo-tetra-decanoyl-ACPNADP+ oxidoreductase | 12-methyl-3-oxo-tetra-decanoyl-ACP + H+ + NADPH <-> 12-methyl-3-hydroxy-tetra-decanoyl-ACP + NADP+ | cytosol | 1.1.1.100 | A17U_RS00580 or A17U_RS14235 | -
12-methyl-3-hydroxy-tetra-decanoyl-ACP hydro-lyase | 12-methyl-3-hydroxy-tetra-decanoyl-ACP -> 12-methyl-trans-tetra-dec-2-enoyl-ACP + H2O | cytosol | 4.2.1.59 | - | -
12-methyl-trans-tetra-dec-2-enoyl-ACPNAD+ oxidoreductase (A-specific) | 12-methyl-trans-tetra-dec-2-enoyl-ACP + H+ + NADH -> 12-methyl-tetra-decanoyl-ACP + NAD+ | cytosol | 1.3.1.9 | A17U_RS22165 | -
12-methyl-tetra-decanoyl-ACPmalonyl-[acyl-carrier-protein] C-acyltransferase (decarboxylating) | 12-methyl-tetra-decanoyl-ACP + H+ + Malonyl-[acyl-carrier protein] -> 14-methyl-3-oxo-hexa-decanoyl-ACP + acyl carrier protein + CO2 | cytosol | 2.3.1.41 | A17U_RS00570 and A17U_RS00590 | -
14-methyl-3-oxo-hexa-decanoyl-ACPNADP+ oxidoreductase | 14-methyl-3-oxo-hexa-decanoyl-ACP + H+ + NADPH <-> 14-methyl-3-hydroxy-hexa-decanoyl-ACP + NADP+ | cytosol | 1.1.1.100 | A17U_RS00580 or A17U_RS14235 | -
14-methyl-3-hydroxy-hexa-decanoyl-ACP hydro-lyase | 14-methyl-3-hydroxy-hexa-decanoyl-ACP -> 14-methyl-trans-hexa-dec-2-enoyl-ACP + H2O | cytosol | 4.2.1.59 | - | -
14-methyl-trans-hexa-dec-2-enoyl-ACPNAD+ oxidoreductase (A-specific) | 14-methyl-trans-hexa-dec-2-enoyl-ACP + H+ + NADH -> 14-methyl-hexa-decanoyl-ACP + NAD+ | cytosol | 1.3.1.9 | A17U_RS22165 | -
11-methyl-dodecanoyl-ACPmalonyl-[acyl-carrier-protein] C-acyltransferase (decarboxylating) | 11-methyl-dodecanoyl-ACP + H+ + Malonyl-[acyl-carrier protein] -> 13-methyl-3-oxo-tetra-decanoyl-ACP + acyl carrier protein + CO2 | cytosol | 2.3.1.41 | A17U_RS00570 and A17U_RS00590 | -
13-methyl-3-oxo-tetra-decanoyl-ACPNADP+ oxidoreductase | 13-methyl-3-oxo-tetra-decanoyl-ACP + H+ + NADPH <-> 13-methyl-3-hydroxy-tetra-decanoyl-ACP + NADP+ | cytosol | 1.1.1.100 | A17U_RS00580 or A17U_RS14235 | -
13-methyl-3-hydroxy-tetra-decanoyl-ACP hydro-lyase | 13-methyl-3-hydroxy-tetra-decanoyl-ACP -> 13-methyl-trans-tetra-dec-2-enoyl-ACP + H2O | cytosol | 4.2.1.59 | - | -
13-methyl-trans-tetra-dec-2-enoyl-ACPNAD+ oxidoreductase (A-specific) | 13-methyl-trans-tetra-dec-2-enoyl-ACP + H+ + NADH -> 13-methyl-tetra-decanoyl-ACP + NAD+ | cytosol | 1.3.1.9 | A17U_RS22165 | -
13-methyl-tetra-decanoyl-ACPmalonyl-[acyl-carrier-protein] C-acyltransferase (decarboxylating) | 13-methyl-tetra-decanoyl-ACP + H+ + Malonyl-[acyl-carrier protein] -> 15-methyl-3-oxo-hexa-decanoyl-ACP + acyl carrier protein + CO2 | cytosol | 2.3.1.41 | A17U_RS00590 and A17U_RS00570 | -
15-methyl-3-oxo-hexa-decanoyl-ACPNADP+ oxidoreductase | 15-methyl-3-oxo-hexa-decanoyl-ACP + H+ + NADPH <-> 15-methyl-3-hydroxy-hexa-decanoyl-ACP + NADP+ | cytosol | 1.1.1.100 | A17U_RS00580 or A17U_RS14235 | -
15-methyl-3-hydroxy-hexa-decanoyl-ACP hydro-lyase | 15-methyl-3-hydroxy-hexa-decanoyl-ACP -> 15-methyl-trans-hexa-dec-2-enoyl-ACP + H2O | cytosol | 4.2.1.59 | - | -
15-methyl-trans-hexa-dec-2-enoyl-ACPNAD+ oxidoreductase (A-specific) | 15-methyl-trans-hexa-dec-2-enoyl-ACP + H+ + NADH -> 15-methyl-hexa-decanoyl-ACP + NAD+ | cytosol | 1.3.1.9 | A17U_RS22165 | -
12-methyl-tridecanoyl-ACPmalonyl-[acyl-carrier-protein] C-acyltransferase (decarboxylating) | 12-methyl-tridecanoyl-ACP + H+ + Malonyl-[acyl-carrier protein] -> 14-methyl-3-oxo-pentadecanoyl-ACP + acyl carrier protein + CO2 | cytosol | 2.3.1.41 | A17U_RS00570 and A17U_RS00590 | -
14-methyl-3-oxo-pentadecanoyl-ACPNADP+ oxidoreductase | 14-methyl-3-oxo-pentadecanoyl-ACP + H+ + NADPH <-> 14-methyl-3-hydroxy-pentadecanoyl-ACP + NADP+ | cytosol | 1.1.1.100 | A17U_RS00580 or A17U_RS14235 | -
2-methylpropionyl-ACPmalonyl-[acyl-carrier-protein] C-acyltransferase (decarboxylating) | 2-methylpropionyl-ACP,isobutyryl-ACP + H+ + Malonyl-[acyl-carrier protein] -> 4-methyl-3-oxo-pentanoyl-ACP + acyl carrier protein + CO2 | cytosol | 2.3.1.41 | A17U_RS00570 and A17U_RS00590 | -
4-methyl-3-oxo-pentanoyl-ACPNADP+ oxidoreductase | 4-methyl-3-oxo-pentanoyl-ACP + H+ + NADPH <-> 4-methyl-3-hydroxy-pentanoyl-ACP + NADP+ | cytosol | 1.1.1.100 | A17U_RS00580 or A17U_RS14235 | -
3-methylbutanoyl-ACPmalonyl-[acyl-carrier-protein] C-acyltransferase (decarboxylating) | 3-methylbutanoyl-ACP,isovaleryl-ACP + H+ + Malonyl-[acyl-carrier protein] -> 5-methyl-3-oxo-hexanoyl-ACP + acyl carrier protein + CO2 | cytosol | 2.3.1.41 | A17U_RS00590 and A17U_RS00570 | -
5-methyl-3-oxo-hexanoyl-ACPNADP+ oxidoreductase | 5-methyl-3-oxo-hexanoyl-ACP + H+ + NADPH <-> 5-methyl-3-hydroxy-hexanoyl-ACP + NADP+ | cytosol | 1.1.1.100 | A17U_RS14235 or A17U_RS00580 | -
5-methyl-3-hydroxy-hexanoyl-ACP hydro-lyase | 5-methyl-3-hydroxy-hexanoyl-ACP -> 5-methyl-trans-hex-2-enoyl-ACP + H2O | cytosol | 4.2.1.59 | - | -
5-methyl-trans-hex-2-enoyl-ACPNAD+ oxidoreductase (A-specific) | 5-methyl-trans-hex-2-enoyl-ACP + H+ + NADH -> 5-methyl-hexanoyl-ACP + NAD+ | cytosol | 1.3.1.9 | A17U_RS22165 | -
5-methyl-hexanoyl-ACPmalonyl-[acyl-carrier-protein] C-acyltransferase (decarboxylating) | 5-methyl-hexanoyl-ACP + H+ + Malonyl-[acyl-carrier protein] -> 7-methyl-3-oxo-octanoyl-ACP + acyl carrier protein + CO2 | cytosol | 2.3.1.41 | A17U_RS00590 and A17U_RS00570 | -
7-methyl-3-oxo-octanoyl-ACPNADP+ oxidoreductase | 7-methyl-3-oxo-octanoyl-ACP + H+ + NADPH <-> 7-methyl-3-hydroxy-octanoyl-ACP + NADP+ | cytosol | 1.1.1.100 | A17U_RS00580 or A17U_RS14235 | -
7-methyl-3-hydroxy-octanoyl-ACP hydro-lyase | 7-methyl-3-hydroxy-octanoyl-ACP -> 7-methyl-trans-oct-2-enoyl-ACP + H2O | cytosol | 4.2.1.59 | - | -
7-methyl-trans-oct-2-enoyl-ACPNAD+ oxidoreductase (A-specific) | 7-methyl-trans-oct-2-enoyl-ACP + H+ + NADH -> 7-methyl-octanoyl-ACP + NAD+ | cytosol | 1.3.1.9 | A17U_RS22165 | -
7-methyl-octanoyl-ACPmalonyl-[acyl-carrier-protein] C-acyltransferase (decarboxylating) | 7-methyl-octanoyl-ACP + H+ + Malonyl-[acyl-carrier protein] -> 9-methyl-3-oxo-decanoyl-ACP + acyl carrier protein + CO2 | cytosol | 2.3.1.41 | A17U_RS00570 and A17U_RS00590 | -
9-methyl-3-oxo-decanoyl-ACPNADP+ oxidoreductase | 9-methyl-3-oxo-decanoyl-ACP + H+ + NADPH <-> 9-methyl-3-hydroxy-decanoyl-ACP + NADP+ | cytosol | 1.1.1.100 | A17U_RS14235 or A17U_RS00580 | -
9-methyl-3-hydroxy-decanoyl-ACP hydro-lyase | 9-methyl-3-hydroxy-decanoyl-ACP -> 9-methyl-trans-dec-2-enoyl-ACP + H2O | cytosol | 4.2.1.59 | - | -
9-methyl-trans-dec-2-enoyl-ACPNAD+ oxidoreductase (A-specific) | 9-methyl-trans-dec-2-enoyl-ACP + H+ + NADH -> 9-methyl-decanoyl-ACP + NAD+ | cytosol | 1.3.1.9 | A17U_RS22165 | -
9-methyl-decanoyl-ACPmalonyl-[acyl-carrier-protein] C-acyltransferase (decarboxylating) | 9-methyl-decanoyl-ACP + H+ + Malonyl-[acyl-carrier protein] -> 11-methyl-3-oxo-dodecanoyl-ACP + acyl carrier protein + CO2 | cytosol | 2.3.1.41 | A17U_RS00570 and A17U_RS00590 | -
11-methyl-3-oxo-dodecanoyl-ACPNADP+ oxidoreductase | 11-methyl-3-oxo-dodecanoyl-ACP + H+ + NADPH <-> 11-methyl-3-hydroxy-dodecanoyl-ACP + NADP+ | cytosol | 1.1.1.100 | A17U_RS14235 or A17U_RS00580 | -
11-methyl-3-hydroxy-dodecanoyl-ACP hydro-lyase | 11-methyl-3-hydroxy-dodecanoyl-ACP -> 11-methyl-trans-dodec-2-enoyl-ACP + H2O | cytosol | 4.2.1.59 | - | -
11-methyl-trans-dodec-2-enoyl-ACPNAD+ oxidoreductase (A-specific) | 11-methyl-trans-dodec-2-enoyl-ACP + H+ + NADH -> 11-methyl-dodecanoyl-ACP + NAD+ | cytosol | 1.3.1.9 | A17U_RS22165 | -
4-methyl-3-oxo-hexanoyl-ACPmalonyl-[acyl-carrier-protein] C-acyltransferase (decarboxylating) | 2-methylbutanoyl-ACP,2-methylbutyryl-ACP + H+ + Malonyl-[acyl-carrier protein] -> 4-methyl-3-oxo-hexanoyl-ACP + acyl carrier protein + CO2 | cytosol | 2.3.1.41 | A17U_RS00570 and A17U_RS00590 | -
4-methyl-3-oxo-hexanoyl-ACPNADP+ oxidoreductase | 4-methyl-3-oxo-hexanoyl-ACP + H+ + NADPH <-> 4-methyl-3-hydroxy-hexanoyl-ACP + NADP+ | cytosol | 1.1.1.100 | A17U_RS14235 or A17U_RS00580 | -
4-methyl-3-hydroxy-hexanoyl-ACP hydro-lyase | 4-methyl-3-hydroxy-hexanoyl-ACP -> 4-methyl-trans-hex-2-enoyl-ACP + H2O | cytosol | 4.2.1.59 | - | -
4-methyl-trans-hex-2-enoyl-ACPNAD+ oxidoreductase (A-specific) | 4-methyl-trans-hex-2-enoyl-ACP + H+ + NADH -> 4-methyl-hexanoyl-ACP + NAD+ | cytosol | 1.3.1.9 | A17U_RS22165 | -
4-methyl-hexanoyl-ACPmalonyl-[acyl-carrier-protein] C-acyltransferase (decarboxylating) | 4-methyl-hexanoyl-ACP + H+ + Malonyl-[acyl-carrier protein] -> 6-methyl-3-oxo-octanoyl-ACP + acyl carrier protein + CO2 | cytosol | 2.3.1.41 | A17U_RS00590 and A17U_RS00570 | -
6-methyl-3-oxo-octanoyl-ACPNADP+ oxidoreductase | 6-methyl-3-oxo-octanoyl-ACP + H+ + NADPH <-> 6-methyl-3-hydroxy-octanoyl-ACP + NADP+ | cytosol | 1.1.1.100 | A17U_RS00580 or A17U_RS14235 | -
6-methyl-3-hydroxy-octanoyl-ACP hydro-lyase | 6-methyl-3-hydroxy-octanoyl-ACP -> 6-methyl-trans-oct-2-enoyl-ACP + H2O | cytosol | 4.2.1.59 | - | -
6-methyl-trans-oct-2-enoyl-ACPNAD+ oxidoreductase (A-specific) | 6-methyl-trans-oct-2-enoyl-ACP + H+ + NADH -> 6-methyl-octanoyl-ACP + NAD+ | cytosol | 1.3.1.9 | A17U_RS22165 | -
6-methyl-octanoyl-ACPmalonyl-[acyl-carrier-protein] C-acyltransferase (decarboxylating) | 6-methyl-octanoyl-ACP + H+ + Malonyl-[acyl-carrier protein] -> 8-methyl-3-oxo-decanoyl-ACP + acyl carrier protein + CO2 | cytosol | 2.3.1.41 | A17U_RS00570 and A17U_RS00590 | -
8-methyl-3-oxo-decanoyl-ACPNADP+ oxidoreductase | 8-methyl-3-oxo-decanoyl-ACP + H+ + NADPH <-> 8-methyl-3-hydroxy-decanoyl-ACP + NADP+ | cytosol | 1.1.1.100 | A17U_RS00580 or A17U_RS14235 | -
8-methyl-3-hydroxy-decanoyl-ACP hydro-lyase | 8-methyl-3-hydroxy-decanoyl-ACP -> 8-methyl-trans-dec-2-enoyl-ACP + H2O | cytosol | 4.2.1.59 | - | -
8-methyl-trans-dec-2-enoyl-ACPNAD+ oxidoreductase (A-specific) | 8-methyl-trans-dec-2-enoyl-ACP + H+ + NADH -> 8-methyl-decanoyl-ACP + NAD+ | cytosol | 1.3.1.9 | A17U_RS22165 | -
8-methyl-decanoyl-ACPmalonyl-[acyl-carrier-protein] C-acyltransferase (decarboxylating) | 8-methyl-decanoyl-ACP + H+ + Malonyl-[acyl-carrier protein] -> 10-methyl-3-oxo-dodecanoyl-ACP + acyl carrier protein + CO2 | cytosol | 2.3.1.41 | A17U_RS00590 and A17U_RS00570 | -
10-methyl-3-oxo-dodecanoyl-ACPNADP+ oxidoreductase | 10-methyl-3-oxo-dodecanoyl-ACP + H+ + NADPH <-> 10-methyl-3-hydroxy-dodecanoyl-ACP + NADP+ | cytosol | 1.1.1.100 | A17U_RS00580 or A17U_RS14235 | -
10-methyl-3-hydroxy-dodecanoyl-ACP hydro-lyase | 10-methyl-3-hydroxy-dodecanoyl-ACP -> 10-methyl-trans-dodec-2-enoyl-ACP + H2O | cytosol | 4.2.1.59 | - | -
10-methyl-trans-dodec-2-enoyl-ACPNAD+ oxidoreductase (A-specific) | 10-methyl-trans-dodec-2-enoyl-ACP + H+ + NADH -> 10-methyl-dodecanoyl-ACP + NAD+ | cytosol | 1.3.1.9 | A17U_RS22165 | -
4-methyl-pentanoyl-ACPmalonyl-[acyl-carrier-protein] C-acyltransferase (decarboxylating) | 4-methyl-pentanoyl-ACP + H+ + Malonyl-[acyl-carrier protein] -> 6-methyl-3-oxo-heptanoyl-ACP + acyl carrier protein + CO2 | cytosol | 2.3.1.41 | A17U_RS00590 and A17U_RS00570 | -
6-methyl-3-oxo-heptanoyl-ACPNADP+ oxidoreductase | 6-methyl-3-oxo-heptanoyl-ACP + H+ + NADPH <-> 6-methyl-3-hydroxy-heptanoyl-ACP + NADP+ | cytosol | 1.1.1.100 | A17U_RS14235 or A17U_RS00580 | -
3-oxoacyl-[acyl-carrier-protein] synthase (n-C6:0) | Butyryl-ACP (n-C4:0ACP) + H+ + Malonyl-[acyl-carrier protein] -> 3-Oxohexanoyl-[acyl-carrier protein] + acyl carrier protein + CO2 | cytosol | 2.3.1.41 | (A17U_RS00590 and A17U_RS00570) or A17U_RS17150 | -
3-oxoacyl-[acyl-carrier-protein] reductase (n-C6:0) | 3-Oxohexanoyl-[acyl-carrier protein] + H+ + NADPH <-> (R)-3-Hydroxyhexanoyl-[acyl-carrier protein] + NADP+ | cytosol | 1.1.1.100 | A17U_RS00580 or A17U_RS14235 | -
3-hydroxyacyl-[acyl-carrier-protein] dehydratase (n-C6:0) | (R)-3-Hydroxyhexanoyl-[acyl-carrier protein] -> H2O + trans-Hex-2-enoyl-[acyl-carrier protein] | cytosol | 4.2.1.59 | - | -
enoyl-[acyl-carrier-protein] reductase (NADH) (n-C6:0) | H+ + NADH + trans-Hex-2-enoyl-[acyl-carrier protein] -> Hexanoyl-ACP (n-C6:0ACP) + NAD+ | cytosol | 1.3.1.9 | A17U_RS22165 | -
3-oxoacyl-[acyl-carrier-protein] synthase (n-C8:0) | H+ + Hexanoyl-ACP (n-C6:0ACP) + Malonyl-[acyl-carrier protein] -> 3-Oxooctanoyl-[acyl-carrier protein] + acyl carrier protein + CO2 | cytosol | 2.3.1.41 | (A17U_RS00590 and A17U_RS00570) or A17U_RS17150 | -
3-oxoacyl-[acyl-carrier-protein] reductase (n-C8:0) | 3-Oxooctanoyl-[acyl-carrier protein] + H+ + NADPH <-> (R)-3-Hydroxyoctanoyl-[acyl-carrier protein] + NADP+ | cytosol | 1.1.1.100 | A17U_RS00580 or A17U_RS14235 | -
3-hydroxyacyl-[acyl-carrier-protein] dehydratase (n-C8:0) | (R)-3-Hydroxyoctanoyl-[acyl-carrier protein] -> H2O + trans-Oct-2-enoyl-[acyl-carrier protein] | cytosol | 4.2.1.59 | - | -
enoyl-[acyl-carrier-protein] reductase (NADH) (n-C8:0) | H+ + NADH + trans-Oct-2-enoyl-[acyl-carrier protein] -> NAD+ + Octanoyl-ACP (n-C8:0ACP) | cytosol | 1.3.1.9 | A17U_RS22165 | -
6-methyl-heptanoyl-ACPmalonyl-[acyl-carrier-protein] C-acyltransferase (decarboxylating) | 6-methyl-heptanoyl-ACP + H+ + Malonyl-[acyl-carrier protein] -> 8-methyl-3-oxo-nonanoyl-ACP + acyl carrier protein + CO2 | cytosol | 2.3.1.41 | A17U_RS00570 and A17U_RS00590 | -
8-methyl-3-oxo-nonanoyl-ACPNADP+ oxidoreductase | 8-methyl-3-oxo-nonanoyl-ACP + H+ + NADPH <-> 8-methyl-3-hydroxy-nonanoyl-ACP + NADP+ | cytosol | 1.1.1.100 | A17U_RS14235 or A17U_RS00580 | -
8-methyl-nonanoyl-ACPmalonyl-[acyl-carrier-protein] C-acyltransferase (decarboxylating) | 8-methyl-nonanoyl-ACP + H+ + Malonyl-[acyl-carrier protein] -> 10-methyl-3-oxo-undecanoyl-ACP + acyl carrier protein + CO2 | cytosol | 2.3.1.41 | A17U_RS00590 and A17U_RS00570 | -
10-methyl-3-oxo-undecanoyl-ACPNADP+ oxidoreductase | 10-methyl-3-oxo-undecanoyl-ACP + H+ + NADPH <-> 10-methyl-3-hydroxy-undecanoyl-ACP + NADP+ | cytosol | 1.1.1.100 | A17U_RS14235 or A17U_RS00580 | -
beta-ketoacyl-ACP synthase | Acetyl-ACP + H+ + Malonyl-[acyl-carrier protein] -> acyl carrier protein + Acetoacetyl-ACP + CO2 | cytosol | 2.3.1.41 | (A17U_RS00590 and A17U_RS00570) or A17U_RS17150 | -
3-oxoacyl-[acyl-carrier-protein] reductase (n-C4:0) | Acetoacetyl-ACP + H+ + NADPH <-> (3R)-3-Hydroxyacyl-[acyl-carrier protein] + NADP+ | cytosol | 1.1.1.100 | A17U_RS14235 or A17U_RS00580 | -
3-hydroxyacyl-[acyl-carrier-protein] dehydratase (n-C4:0) | (3R)-3-Hydroxyacyl-[acyl-carrier protein] -> But-2-enoyl-[acyl-carrier protein] + H2O | cytosol | 4.2.1.59 | - | -
enoyl-[acyl-carrier-protein] reductase (NADH) (n-C4:0) | But-2-enoyl-[acyl-carrier protein] + H+ + NADH -> Butyryl-ACP (n-C4:0ACP) + NAD+ | cytosol | 1.3.1.9 | A17U_RS22165 | -
12-methyl-trans-tridec-2-enoyl-ACPNAD+ oxidoreductase (A-specific) | 12-methyl-trans-tridec-2-enoyl-ACP + H+ + NADH -> 12-methyl-tridecanoyl-ACP + NAD+ | cytosol | 1.3.1.9 | A17U_RS22165 | -
14-methyl-trans-pentadec-2-enoyl-ACPNAD+ oxidoreductase (A-specific) | 14-methyl-trans-pentadec-2-enoyl-ACP + H+ + NADH -> 14-methyl-pentadecanoyl-ACP + NAD+ | cytosol | 1.3.1.9 | A17U_RS22165 | -
4-methyl-trans-pent-2-enoyl-ACPNAD+ oxidoreductase (A-specific) | 4-methyl-trans-pent-2-enoyl-ACP + H+ + NADH -> 4-methyl-pentanoyl-ACP + NAD+ | cytosol | 1.3.1.9 | A17U_RS22165 | -
6-methyl-trans-hept-2-enoyl-ACPNAD+ oxidoreductase (A-specific) | 6-methyl-trans-hept-2-enoyl-ACP + H+ + NADH -> 6-methyl-heptanoyl-ACP + NAD+ | cytosol | 1.3.1.9 | A17U_RS22165 | -
8-methyl-trans-non-2-enoyl-ACPNAD+ oxidoreductase (A-specific) | 8-methyl-trans-non-2-enoyl-ACP + H+ + NADH -> 8-methyl-nonanoyl-ACP + NAD+ | cytosol | 1.3.1.9 | A17U_RS22165 | -
3-hydroxyacyl-CoA dehydratase (3-hydroxyisobutyryl-CoA) | 2-Methylprop-2-enoyl-CoA + H2O -> (S)-3-Hydroxyisobutyryl-CoA | cytosol | 4.2.1.17 | A17U_RS17065 or A17U_RS08950 | -
2-Methylprop-2-enoyl-CoA (2-Methylbut-2-enoyl-CoA) | 2-methylcrotonoyl-CoA(4-) + H2O <-> (2S,3S)-3-hydroxy-2-methylbutanoyl-CoA(4-) | cytosol | 4.2.1.17 | A17U_RS17065 or A17U_RS08950 | -
3-hydroxyacyl-CoA dehydrogenase (2-Methylacetoacetyl-CoA) | (2S,3S)-3-hydroxy-2-methylbutanoyl-CoA(4-) + NAD+ <-> 2-methylacetoacetyl-CoA(4-) + H+ + NADH | cytosol | 1.1.1.35 | (unknown gene and (A17U_RS08950 or A17U_RS17065)) or (A17U_RS08950 or A17U_RS17065) | -
Fatty-Acid- Coenzyme A Ligase (Tetradecanoate) | ATP + CoA + tetradecanoate (n-C14:0) -> AMP + Diphosphate + Tetradecanoyl-CoA (n-C14:0CoA) | cytosol | 6.2.1.3 | A17U_RS19745 or WP_001295492.1 | -
C160 Fatty Acid Activation | ATP + CoA + Hexadecanoate (n-C16:0) -> AMP + Palmitoyl-CoA (n-C16:0CoA) + Diphosphate | cytosol | 6.2.1.3 | WP_001295492.1 or A17U_RS19745 | -
Fatty-Acid- Coenzyme A Ligase (Hexadecenoate) | ATP + CoA + Hexadecenoate (n-C16:1) <-> AMP + Hexadecenoyl-CoA (n-C16:1CoA) + Diphosphate | cytosol | - | WP_001295492.1 or A17U_RS19745 | -
C180 Fatty Acid Activation | ATP + CoA + octadecanoate (n-C18:0) -> AMP + Diphosphate + Stearoyl-CoA (n-C18:0CoA) | cytosol | 6.2.1.3 | A17U_RS19745 or WP_001295492.1 | -
C181 Fatty Acid Activation | ATP + CoA + octadecenoate (n-C18:1) -> AMP + Octadecenoyl-CoA (n-C18:1CoA) + Diphosphate | cytosol | 6.2.1.3 | A17U_RS19745 or WP_001295492.1 | -
fatty-acid--CoA ligase (ANTEISO15) | ATP + CoA + Fatty acid (Anteiso-C15:0) <-> fa4coa,Anteiso-C15:0 CoA Anteisopentadecanoyl-CoA + AMP + Diphosphate | cytosol | 6.2.1.3 | A17U_RS19745 or WP_001295492.1 | -
fatty-acid--CoA ligase (ANTEISO17) | ATP + CoA + Fatty acid (Anteiso-C17:0) <-> fa12coa,Anteiso-C17:0 CoA Anteisoheptadecanoyl-CoA + AMP + Diphosphate | cytosol | 6.2.1.3 | A17U_RS19745 or WP_001295492.1 | -
fatty-acid--CoA ligase (ISO14) | ATP + CoA + Fatty acid (Iso-C14:0) <-> AMP + fa1coa,Iso-C14:0 CoA Isotetradecanoyl-CoA + Diphosphate | cytosol | 6.2.1.3 | WP_001295492.1 or A17U_RS19745 | -
fatty-acid--CoA ligase (ISO15) | ATP + CoA + Fatty acid (Iso-C15:0) <-> AMP + fa3coa,Iso-C15:0 CoA Isopentadecanoyl-CoA + Diphosphate | cytosol | 6.2.1.3 | A17U_RS19745 or WP_001295492.1 | -
fatty-acid--CoA ligase (ISO16) | ATP + CoA + Fatty acid (iso-C16:0) <-> AMP + fa6coa,Iso-C16:0 CoA Isohexadecanoyl-CoA + Diphosphate | cytosol | 6.2.1.3 | A17U_RS19745 or WP_001295492.1 | -
fatty-acid--CoA ligase (ISO17) | ATP + CoA + Fatty acid (Iso-C17:0) <-> AMP + fa11coa, Iso-C17:0 CoA Isoheptadecanoyl-CoA + Diphosphate | cytosol | 6.2.1.3 | A17U_RS19745 or WP_001295492.1 | -
3-hydroxyacyl-CoA dehydrogenase (acetoacetyl-CoA) | Acetoacetyl-CoA + H+ + NADH <-> (S)-3-hydroxybutanoyl-CoA(4-) + NAD+ | cytosol | 1.1.1.35 | ((A17U_RS08950 or A17U_RS17065) and unknown gene) or (A17U_RS17065 or A17U_RS08950) | -
3-hydroxyacyl-CoA dehydratase (3-hydroxybutanoyl-CoA) | (S)-3-hydroxybutanoyl-CoA(4-) <-> crotonoyl-CoA(4-) + H2O | cytosol | 4.2.1.17 | A17U_RS08950 or A17U_RS17065 | -
3-hydroxyacyl-CoA dehydrogenase (3-oxohexanoyl-CoA) | 3-Oxohexanoyl-CoA + H+ + NADH <-> (S)-3-Hydroxyhexanoyl-CoA + NAD+ | cytosol | 1.1.1.35 | ((A17U_RS17065 or A17U_RS08950) and unknown gene) or (A17U_RS17065 or A17U_RS08950) | -
3-hydroxyacyl-CoA dehydrogenase (3-oxooctanoyl-CoA) | 3-Oxooctanoyl-CoA + H+ + NADH <-> (S)-3-Hydroxyoctanoyl-CoA + NAD+ | cytosol | 1.1.1.35 | ((A17U_RS08950 or A17U_RS17065) and unknown gene) or (A17U_RS17065 or A17U_RS08950) | -
3-hydroxyacyl-CoA dehydratase (3-hydroxyoctanoyl-CoA) | (S)-3-Hydroxyoctanoyl-CoA <-> H2O + trans-Oct-2-enoyl-CoA | cytosol | 4.2.1.17 | A17U_RS08950 or A17U_RS17065 | -
3-hydroxyacyl-CoA dehydrogenase (3-oxodecanoyl-CoA) | 3-Oxodecanoyl-CoA + H+ + NADH <-> (S)-3-Hydroxydecanoyl-CoA + NAD+ | cytosol | 1.1.1.35 | (unknown gene and (A17U_RS08950 or A17U_RS17065)) or (A17U_RS08950 or A17U_RS17065) | -
3-hydroxyacyl-CoA dehydratase (3-hydroxydecanoyl-CoA) | (S)-3-Hydroxydecanoyl-CoA <-> trans-Dec-2-enoyl-CoA + H2O | cytosol | 4.2.1.17 | A17U_RS17065 or A17U_RS08950 | -
3-hydroxyacyl-CoA dehydrogenase (3-oxododecanoyl-CoA) | 3-Oxododecanoyl-CoA + H+ + NADH <-> (S)-3-Hydroxydodecanoyl-CoA + NAD+ | cytosol | 1.1.1.35 | ((A17U_RS08950 or A17U_RS17065) and unknown gene) or (A17U_RS08950 or A17U_RS17065) | -
3-hydroxyacyl-CoA dehydratase (3-hydroxydodecanoyl-CoA) | (S)-3-Hydroxydodecanoyl-CoA <-> trans-Dodec-2-enoyl-CoA + H2O | cytosol | 4.2.1.17 | A17U_RS08950 or A17U_RS17065 | -
3-hydroxyacyl-CoA dehydrogenase (3-oxotetradecanoyl-CoA) | 3-Oxotetradecanoyl-CoA + H+ + NADH <-> (S)-3-Hydroxytetradecanoyl-CoA + NAD+ | cytosol | 1.1.1.35 | (unknown gene and (A17U_RS08950 or A17U_RS17065)) or (A17U_RS08950 or A17U_RS17065) | -
3-hydroxyacyl-CoA dehydratase (3-hydroxytetradecanoyl-CoA) | (S)-3-Hydroxytetradecanoyl-CoA <-> H2O + trans-Tetradec-2-enoyl-CoA | cytosol | 4.2.1.17 | A17U_RS08950 or A17U_RS17065 | -
3-hydroxyacyl-CoA dehydrogenase (3-oxohexadecanoyl-CoA) | 3-oxopalmitoyl-CoA(4-) + H+ + NADH <-> (S)-3-Hydroxyhexadecanoyl-CoA + NAD+ | cytosol | 1.1.1.35 | ((A17U_RS17065 or A17U_RS08950) and unknown gene) or (A17U_RS17065 or A17U_RS08950) | -
3-hydroxyacyl-CoA dehydratase (3-hydroxyhexadecanoyl-CoA) | (S)-3-Hydroxyhexadecanoyl-CoA <-> H2O + trans-Hexadec-2-enoyl-CoA | cytosol | 4.2.1.17 | A17U_RS17065 or A17U_RS08950 | -
3-hydroxyadipyl-CoA dehydrogenase (NADH) | (3S)-3-Hydroxyadipyl-CoA + NAD+ -> H+ + NADH + 3-Oxoadipyl-CoA | cytosol | 1.1.1.35 | (unknown gene and (A17U_RS17065 or A17U_RS08950)) or (A17U_RS08950 or A17U_RS17065) | -
Palmitoyl Coenzyme A Hydrolase | docosanoylcoa + H2O <-> CoA + Behenic acid + H+ | cytosol | - | A17U_RS04340 or WP_000419039.1 or A17U_RS17985 or WP_000425460.1 | -
Palmitoyl Coenzyme A Hydrolase | H2O + tetracosanoyl-CoA (n-C24:0CoA) <-> CoA + H+ + lignocerate | cytosol | 3.1.2.2 | A17U_RS04340 or WP_000425460.1 or WP_000419039.1 or A17U_RS17985 | -
RE3237 | H2O + nervonyl coenzyme A <-> CoA + H+ + nervonate | cytosol | - | WP_000419039.1 or A17U_RS17985 or WP_000425460.1 or A17U_RS04340 | -
RE3238 | 11-cis-eicosenoyl-CoA + H2O <-> Eicosenoic acid + CoA + H+ | cytosol | - | A17U_RS04340 or WP_000419039.1 or A17U_RS17985 or WP_000425460.1 | -
RE3239 | cis-13-docosenoyl-CoA + H2O <-> CoA + docosenoic acid (C22:1) + H+ | cytosol | - | A17U_RS04340 or WP_000425460.1 or A17U_RS17985 or WP_000419039.1 | -

Genes: A17U_RS14235, A17U_RS00580, A17U_RS00590, A17U_RS00570, A17U_RS17150, A17U_RS22165, A17U_RS08950, A17U_RS17065, A17U_RS19745, WP_001295492.1, A17U_RS04340, WP_000419039.1, A17U_RS17985, WP_000425460.1